AGORA2 Staphylococcus epidermidis VCU081: Vitamin B12 metabolism
Organism: Staphylococcus epidermidis VCU081
11 reactions and 7 genes.

- ATP + Cobinamide + H+ ⇌ Adenosyl cobinamide + triphosphate(5-) in the cytosol. Cobinamide adenyltransferase (EC 2.5.1.17), no gene assigned.
- Adenosyl cobinamide + ATP → Adenosyl cobinamide phosphate + ADP + H+ in the cytosol. Adenosyl cobinamide kinase (EC 2.7.1.156), encoded by EQW00_RS03080 [WP_002456635.1] or SEVCU081_RS01910.
- Adenosyl cobinamide phosphate + GTP + H+ → Adenosine-GDP-cobinamide + Diphosphate in the cytosol. Adenosyl cobinamide phosphate guanyltransferase (EC 2.7.1.156), no gene assigned.
- Adenosine-GDP-cobinamide + N1-(alpha-D-ribosyl)-5,6-dimethylbenzimidazole → Adenosylcobalamin + GMP + H+ in the cytosol. Adenosylcobalamin 5-phosphate synthase (EC 3.1.3.73), no gene assigned.
- Adenosyl cobinamide + GTP → Adenosyl cobinamide phosphate + GDP + H+ in the cytosol. Adenosyl cobinamide kinase (GTP) (EC 2.7.1.156), encoded by EQW00_RS03080 [WP_002456635.1] or SEVCU081_RS01910.
- 2 S-Adenosyl-L-methionine + Coproporphyrinogen III → 2 CO2 + 2 5-Deoxyadenosine + 2 L-methionine + Protoporphyrinogen IX in the cytosol. Oxygen Independent coproporphyrinogen-III oxidase (EC 1.3.99.22), no gene assigned.
- N1-(5-Phospho-alpha-D-ribosyl)-5,6-dimethylbenzimidazole + H2O → phosphate + N1-(alpha-D-ribosyl)-5,6-dimethylbenzimidazole in the cytosol. alpha-ribazole 5-phosphate phosphatase (EC 3.1.3.-), no gene assigned.
- S-Adenosyl-L-methionine + Uroporphyrinogen III ⇌ S-Adenosyl-L-homocysteine + H+ + Precorrin 1 in the cytosol. S adenosyl L methionine uroporphyrinogen III C methyltransferase, encoded by SEVCU081_RS01630 or SEVCU081_RS01355.
- S-Adenosyl-L-methionine + Precorrin 1 ⇌ S-Adenosyl-L-homocysteine + dihydrosirohydrochlorin in the cytosol. S adenosyl L methionine precorrin 1 C methyltransferase, encoded by SEVCU081_RS01355 or SEVCU081_RS01630.
- dihydrosirohydrochlorin + NAD+ → H+ + NADH + sirohydrochlorin in the cytosol. sirohydrochlorin dehydrogenase (NAD) (EC 1.3.1.76, 2.1.1.107), encoded by 904326.3.1878_2.peg or 904326.3.1933_1.peg or 904326.3.1934_2.peg.
- Fe2+ + sirohydrochlorin → 3 H+ + Siroheme in the cytosol. sirohydrochlorin ferrochelatase (EC 2.1.1.107, 1.3.1.76, 4.99.1.4), no gene assigned.

Genes: EQW00_RS03080, SEVCU081_RS01910, SEVCU081_RS01355, SEVCU081_RS01630, 904326.3.1878_2.peg, 904326.3.1933_1.peg, 904326.3.1934_2.peg